A KEGG organism pathway
Organism: Acinetobacter sp. TTH0-4 (Prokaryotes > Bacteria > other Gammaproteobacteria > Acinetobacter)
Projected from a reference pathway through KEGG orthologs, so not all of it need apply to this organism.
Only part of this genome's gene assignments is listed here. (part 1 of 2)

Reaction sequence 1
1) Benzoate <=> (1R,6S)-1,6-Dihydroxycyclohexa-2,4-diene-1-carboxylate. Benzoate + NADH + H+ + Oxygen <=> (1R,6S)-1,6-Dihydroxycyclohexa-2,4-diene-1-carboxylate + NAD+ (R05621, EC 1.14.12.10). Catalysed by benzoate/toluate 1,2-dioxygenase subunit alpha: AMQ28_00615; benzoate/toluate 1,2-dioxygenase subunit beta: AMQ28_00610.
2) (1R,6S)-1,6-Dihydroxycyclohexa-2,4-diene-1-carboxylate <=> Catechol. (1R,6S)-1,6-Dihydroxycyclohexa-2,4-diene-1-carboxylate + NAD+ <=> Catechol + NADH + CO2 + H+ (R00813, EC 1.3.1.25). Catalysed by dihydroxycyclohexadiene carboxylate dehydrogenase: AMQ28_00600.
3) New starting compound: Toluate <=> cis-1,2-Dihydroxy-4-methylcyclohexa-3,5-diene-1-carboxylate. Toluate + Oxygen + NADH + H+ <=> cis-1,2-Dihydroxy-4-methylcyclohexa-3,5-diene-1-carboxylate + NAD+ (R05290, EC 1.14.12.-). Catalysed by benzoate/toluate 1,2-dioxygenase subunit alpha: AMQ28_00615; benzoate/toluate 1,2-dioxygenase subunit beta: AMQ28_00610.
4) cis-1,2-Dihydroxy-4-methylcyclohexa-3,5-diene-1-carboxylate <=> 4-Methylcatechol. cis-1,2-Dihydroxy-4-methylcyclohexa-3,5-diene-1-carboxylate + NAD+ <=> 4-Methylcatechol + CO2 + NADH + H+ (R05292, EC 1.3.1.67). Catalysed by dihydroxycyclohexadiene carboxylate dehydrogenase: AMQ28_00600.
5) New starting compound: o-Toluate <=> 1,2-Dihydroxy-6-methylcyclohexa-3,5-dienecarboxylate. o-Toluate + Oxygen + NADH + H+ <=> 1,2-Dihydroxy-6-methylcyclohexa-3,5-dienecarboxylate + NAD+ (R05428, EC 1.14.12.-). Catalysed by benzoate/toluate 1,2-dioxygenase subunit alpha: AMQ28_00615; benzoate/toluate 1,2-dioxygenase subunit beta: AMQ28_00610.
6) 1,2-Dihydroxy-6-methylcyclohexa-3,5-dienecarboxylate <=> 2,3-Dihydroxytoluene. 1,2-Dihydroxy-6-methylcyclohexa-3,5-dienecarboxylate + NAD+ <=> 2,3-Dihydroxytoluene + NADH + CO2 + H+ (R05314, EC 1.3.1.68). Catalysed by dihydroxycyclohexadiene carboxylate dehydrogenase: AMQ28_00600.
7) New starting compound: m-Methylbenzoate <=> 1,6-Dihydroxy-5-methylcyclohexa-2,4-dienecarboxylate. m-Methylbenzoate + NADH + Oxygen + H+ <=> 1,6-Dihydroxy-5-methylcyclohexa-2,4-dienecarboxylate + NAD+ (R05665, EC 1.14.12.-). Catalysed by benzoate/toluate 1,2-dioxygenase subunit alpha: AMQ28_00615; benzoate/toluate 1,2-dioxygenase subunit beta: AMQ28_00610.
8) 1,6-Dihydroxy-5-methylcyclohexa-2,4-dienecarboxylate <=> 2,3-Dihydroxytoluene. 1,6-Dihydroxy-5-methylcyclohexa-2,4-dienecarboxylate + NAD+ <=> 2,3-Dihydroxytoluene + CO2 + NADH + H+ (R05309, EC 1.3.1.-). Catalysed by dihydroxycyclohexadiene carboxylate dehydrogenase: AMQ28_00600.

Reaction sequence 2
1) Oxaloacetate + Propanoyl-CoA <=> 2-Methylcitrate. 2-Methylcitrate + CoA <=> Propanoyl-CoA + Oxaloacetate + H2O (R00931, EC 2.3.3.5). Catalysed by 2-methylcitrate synthase: AMQ28_14225.
2) 2-Methylcitrate <=> 2-Methyl-trans-aconitate. 2-Methylcitrate <=> 2-Methyl-trans-aconitate + H2O (R11263, EC 4.2.1.117). Catalysed by 2-methylcitrate dehydratase (2-methyl-trans-aconitate forming): AMQ28_11350.
3) 2-Methyl-trans-aconitate <=> (Z)-But-2-ene-1,2,3-tricarboxylate (R11264, EC 5.3.3.-). Catalysed by 2-methylaconitate isomerase: AMQ28_11790.
4) (Z)-But-2-ene-1,2,3-tricarboxylate <=> (2S,3R)-3-Hydroxybutane-1,2,3-tricarboxylate. (2S,3R)-3-Hydroxybutane-1,2,3-tricarboxylate <=> (Z)-But-2-ene-1,2,3-tricarboxylate + H2O (R04425, EC 4.2.1.99). Catalysed by aconitate hydratase 2 / 2-methylisocitrate dehydratase: AMQ28_01200.
5) (2S,3R)-3-Hydroxybutane-1,2,3-tricarboxylate <=> Succinate. (2S,3R)-3-Hydroxybutane-1,2,3-tricarboxylate <=> Pyruvate + Succinate (R00409, EC 4.1.3.30). Catalysed by isocitrate/methylisocitrate lyase: AMQ28_03665; methylisocitrate lyase: prpB (AMQ28_14220).
6) Succinate <=> Fumarate. Quinone + Succinate <=> Hydroquinone + Fumarate (R02164, EC 1.3.5.1). Catalysed by succinate dehydrogenase flavoprotein subunit: AMQ28_12235; succinate dehydrogenase iron-sulfur subunit: sdhB (AMQ28_12240); succinate dehydrogenase cytochrome b subunit: AMQ28_12225; succinate dehydrogenase membrane anchor subunit: AMQ28_12230.
7) Fumarate <=> (S)-Malate. (S)-Malate <=> Fumarate + H2O (R01082, EC 4.2.1.2). Catalysed by fumarate hydratase, class I: AMQ28_05500; fumarate hydratase, class II: AMQ28_00370.
8) (S)-Malate <=> Oxaloacetate. (S)-Malate + NAD+ <=> Oxaloacetate + NADH + H+ (R00342, EC 1.1.1.37). Catalysed by malate dehydrogenase: AMQ28_10480.

Reaction sequence 3
1) D-Fructose 6-phosphate + D-Glyceraldehyde 3-phosphate <=> D-Erythrose 4-phosphate + D-Xylulose 5-phosphate (R01067, EC 2.2.1.1). Catalysed by transketolase: AMQ28_13490.
2) D-Erythrose 4-phosphate + D-Fructose 6-phosphate <=> Sedoheptulose 7-phosphate + D-Glyceraldehyde 3-phosphate. Sedoheptulose 7-phosphate + D-Glyceraldehyde 3-phosphate <=> D-Erythrose 4-phosphate + D-Fructose 6-phosphate (R08575, EC 2.2.1.2). Catalysed by transaldolase: AMQ28_01530.
3) Sedoheptulose 7-phosphate + D-Glyceraldehyde 3-phosphate <=> D-Ribose 5-phosphate + D-Xylulose 5-phosphate (R01641, EC 2.2.1.1). Catalysed by transketolase: AMQ28_13490.
4) D-Xylulose 5-phosphate <=> D-Ribulose 5-phosphate. D-Ribulose 5-phosphate <=> D-Xylulose 5-phosphate (R01529, EC 5.1.3.1). Catalysed by ribulose-phosphate 3-epimerase: AMQ28_05045.
5) D-Ribulose 5-phosphate <=> D-Ribose 5-phosphate. D-Ribose 5-phosphate <=> D-Ribulose 5-phosphate (R01056, EC 5.3.1.6). Catalysed by ribose 5-phosphate isomerase A: AMQ28_14175.

Reaction sequence 4
1) Catechol <=> cis,cis-Muconate. Catechol + Oxygen <=> cis,cis-Muconate (R00817, EC 1.13.11.1). Catalysed by catechol 1,2-dioxygenase: AMQ28_00620, AMQ28_00975.
2) cis,cis-Muconate <=> (S)-5-Oxo-2,5-dihydrofuran-2-acetate (R06989, EC 5.5.1.1). Catalysed by muconate cycloisomerase: AMQ28_00630.
3) (S)-5-Oxo-2,5-dihydrofuran-2-acetate <=> 2-Oxo-2,3-dihydrofuran-5-acetate (R06990, EC 5.3.3.4). Catalysed by muconolactone D-isomerase: AMQ28_00625.
4) 2-Oxo-2,3-dihydrofuran-5-acetate <=> 3-Oxoadipate. 2-Oxo-2,3-dihydrofuran-5-acetate + H2O <=> 3-Oxoadipate (R02991, EC 3.1.1.24). Catalysed by 3-oxoadipate enol-lactonase: AMQ28_00575.

Reaction sequence 5
1) Acetyl-CoA <=> Acetyl phosphate. Acetyl-CoA + Orthophosphate <=> CoA + Acetyl phosphate (R00230, EC 2.3.1.8). Catalysed by phosphate acetyltransferase: AMQ28_05490.
2) Acetyl phosphate <=> Acetate. ATP + Acetate <=> ADP + Acetyl phosphate (R00315, EC 2.7.2.1). Catalysed by acetate kinase: AMQ28_05485.

Reaction sequence 6 (genes listed for only part of it)
1) CO2 + D-Ribulose 1,5-bisphosphate <=> 3-Phospho-D-glycerate. Reaction R00024.
2) 3-Phospho-D-glycerate <=> 3-Phospho-D-glyceroyl phosphate. ATP + 3-Phospho-D-glycerate <=> ADP + 3-Phospho-D-glyceroyl phosphate (R01512, EC 2.7.2.3). Catalysed by phosphoglycerate kinase: AMQ28_13945.
3) 3-Phospho-D-glyceroyl phosphate <=> D-Glyceraldehyde 3-phosphate. D-Glyceraldehyde 3-phosphate + Orthophosphate + NAD+ <=> 3-Phospho-D-glyceroyl phosphate + NADH + H+ (R01061, EC 1.2.1.12). Catalysed by glyceraldehyde 3-phosphate dehydrogenase (phosphorylating): AMQ28_02400, AMQ28_02850.
4) D-Glyceraldehyde 3-phosphate <=> Glycerone phosphate (R01015, EC 5.3.1.1). Catalysed by triosephosphate isomerase (TIM): AMQ28_06615.
5) D-Glyceraldehyde 3-phosphate + Glycerone phosphate <=> D-Fructose 1,6-bisphosphate. D-Fructose 1,6-bisphosphate <=> Glycerone phosphate + D-Glyceraldehyde 3-phosphate (R01068, EC 4.1.2.13). Catalysed by fructose-bisphosphate aldolase, class II: AMQ28_13955.
6) D-Fructose 1,6-bisphosphate <=> D-Fructose 6-phosphate. D-Fructose 1,6-bisphosphate + H2O <=> D-Fructose 6-phosphate + Orthophosphate (R00762, EC 3.1.3.11). Catalysed by fructose-1,6-bisphosphatase I: AMQ28_03155.
7) D-Fructose 6-phosphate + D-Glyceraldehyde 3-phosphate <=> D-Erythrose 4-phosphate + D-Xylulose 5-phosphate. Reaction R01067 (AMQ28_13490), as in step 1 of reaction sequence 3.
8) D-Erythrose 4-phosphate + Glycerone phosphate <=> Sedoheptulose 1,7-bisphosphate. Sedoheptulose 1,7-bisphosphate <=> Glycerone phosphate + D-Erythrose 4-phosphate (R01829, EC 4.1.2.13). Catalysed by fructose-bisphosphate aldolase, class II: AMQ28_13955.
9) From the product of step 7: D-Erythrose 4-phosphate + D-Fructose 6-phosphate <=> Sedoheptulose 7-phosphate + D-Glyceraldehyde 3-phosphate. Reaction R08575 (AMQ28_01530), as in step 2 of reaction sequence 3.
10) From the product of step 8: Sedoheptulose 1,7-bisphosphate <=> Sedoheptulose 7-phosphate. Reaction R01845.
11) Sedoheptulose 7-phosphate + D-Glyceraldehyde 3-phosphate <=> D-Ribose 5-phosphate + D-Xylulose 5-phosphate. Reaction R01641 (AMQ28_13490), as in step 3 of reaction sequence 3.
12) D-Ribose 5-phosphate <=> D-Ribulose 5-phosphate. Reaction R01056 (AMQ28_14175), as in step 5 of reaction sequence 3.
13) From the product of step 11: D-Xylulose 5-phosphate <=> D-Ribulose 5-phosphate. Reaction R01529 (AMQ28_05045), as in step 4 of reaction sequence 3.
14) D-Ribulose 5-phosphate <=> D-Ribulose 1,5-bisphosphate. Reaction R01523.

Reaction sequence 7 (genes listed for only part of it)
1) Acetyl-CoA <=> Pyruvate. Reaction R01196 or R10866.
2) Pyruvate <=> Phosphoenolpyruvate. ATP + Pyruvate + H2O <=> AMP + Phosphoenolpyruvate + Orthophosphate (R00199, EC 2.7.9.2). Catalysed by pyruvate, water dikinase: AMQ28_01370.
3) Phosphoenolpyruvate <=> Oxaloacetate. Orthophosphate + Oxaloacetate <=> H2O + Phosphoenolpyruvate + CO2 (R00345, EC 4.1.1.31). Catalysed by phosphoenolpyruvate carboxylase: AMQ28_07875.
4) Oxaloacetate <=> (S)-Malate. Reaction R00342 (AMQ28_10480), as in step 8 of reaction sequence 2.
5) (S)-Malate <=> Fumarate. Reaction R01082 (AMQ28_05500, AMQ28_00370), as in step 7 of reaction sequence 2.
6) Fumarate <=> Succinate. Reaction R02164 (AMQ28_12235, sdhB, AMQ28_12225, AMQ28_12230), as in step 6 of reaction sequence 2.
7) Succinate <=> Succinyl-CoA. ATP + Succinate + CoA <=> ADP + Orthophosphate + Succinyl-CoA (R00405, EC 6.2.1.5). Catalysed by succinyl-CoA synthetase alpha subunit: AMQ28_12270; succinyl-CoA synthetase beta subunit: sucC (AMQ28_12265).
8) Succinyl-CoA <=> 2-Oxoglutarate. Reaction R01197.
9) 2-Oxoglutarate <=> Isocitrate. Isocitrate + NADP+ <=> 2-Oxoglutarate + CO2 + NADPH + H+ (R00267, EC 1.1.1.42). Catalysed by isocitrate dehydrogenase: AMQ28_12980, AMQ28_13315.
10) Isocitrate <=> cis-Aconitate. Isocitrate <=> cis-Aconitate + H2O (R01900, EC 4.2.1.3). Catalysed by aconitate hydratase: AMQ28_00990; aconitate hydratase 2 / 2-methylisocitrate dehydratase: AMQ28_01200.
11) cis-Aconitate <=> Citrate. Citrate <=> cis-Aconitate + H2O (R01325, EC 4.2.1.3). Catalysed by aconitate hydratase: AMQ28_00990; aconitate hydratase 2 / 2-methylisocitrate dehydratase: AMQ28_01200.
12) Citrate <=> (3S)-Citryl-CoA. Reaction R01322.
13) (3S)-Citryl-CoA <=> Oxaloacetate + Acetyl-CoA. Reaction R00354.

Reaction sequence 8 (genes listed for only part of it)
1) beta-D-Glucose 6-phosphate <=> D-Glucono-1,5-lactone 6-phosphate. Reaction R02736 or R10907.
2) D-Glucono-1,5-lactone 6-phosphate <=> 6-Phospho-D-gluconate. D-Glucono-1,5-lactone 6-phosphate + H2O <=> 6-Phospho-D-gluconate (R02035, EC 3.1.1.31). Catalysed by 6-phosphogluconolactonase: AMQ28_04640.
3) 6-Phospho-D-gluconate <=> D-Ribulose 5-phosphate. Reaction R01528 or R10221.
4) D-Ribulose 5-phosphate <=> D-Xylulose 5-phosphate. Reaction R01529 (AMQ28_05045), as in step 4 of reaction sequence 3.
5) From the product of step 3: D-Ribulose 5-phosphate <=> D-Ribose 5-phosphate. Reaction R01056 (AMQ28_14175), as in step 5 of reaction sequence 3.
6) D-Ribose 5-phosphate + D-Xylulose 5-phosphate <=> Sedoheptulose 7-phosphate + D-Glyceraldehyde 3-phosphate. Reaction R01641 (AMQ28_13490), as in step 3 of reaction sequence 3.
7) Sedoheptulose 7-phosphate + D-Glyceraldehyde 3-phosphate <=> D-Erythrose 4-phosphate + D-Fructose 6-phosphate. Reaction R08575 (AMQ28_01530), as in step 2 of reaction sequence 3.
8) D-Erythrose 4-phosphate + D-Xylulose 5-phosphate <=> D-Fructose 6-phosphate + D-Glyceraldehyde 3-phosphate. Reaction R01067 (AMQ28_13490), as in step 1 of reaction sequence 3.
9) D-Fructose 6-phosphate <=> alpha-D-Glucose 6-phosphate. alpha-D-Glucose 6-phosphate <=> D-Fructose 6-phosphate (R13199, EC 5.3.1.9). Catalysed by glucose-6-phosphate isomerase: AMQ28_07685.
10) alpha-D-Glucose 6-phosphate <=> beta-D-Glucose 6-phosphate (R02739, EC 5.3.1.9). Catalysed by glucose-6-phosphate isomerase: AMQ28_07685.

Reaction sequence 9 (genes listed for only part of it)
1) Glycine <=> L-Serine. 5,10-Methylenetetrahydrofolate + Glycine + H2O <=> Tetrahydrofolate + L-Serine (R00945, EC 2.1.2.1). Catalysed by glycine hydroxymethyltransferase: glyA (AMQ28_12950).
2) L-Serine <=> Hydroxypyruvate. Reaction R00588.
3) Hydroxypyruvate <=> D-Glycerate. D-Glycerate + NAD+ <=> Hydroxypyruvate + NADH + H+ (R01388, EC 1.1.1.29, 1.1.1.81). Catalysed by glycerate dehydrogenase: AMQ28_04670, AMQ28_06315; glyoxylate/hydroxypyruvate/2-ketogluconate reductase: AMQ28_02195.
4) D-Glycerate <=> 2-Phospho-D-glycerate. D-Glycerate + ATP <=> 2-Phospho-D-glycerate + ADP (R08572, EC 2.7.1.165). Catalysed by glycerate 2-kinase: AMQ28_05975.
5) 2-Phospho-D-glycerate <=> Phosphoenolpyruvate. 2-Phospho-D-glycerate <=> Phosphoenolpyruvate + H2O (R00658, EC 4.2.1.11). Catalysed by enolase 1/2/3: eno (AMQ28_14250).
6) Phosphoenolpyruvate <=> Oxaloacetate. Reaction R00345 (AMQ28_07875), as in step 3 of reaction sequence 7.
7) Oxaloacetate <=> (S)-Malate. Reaction R00342 (AMQ28_10480), as in step 8 of reaction sequence 2.
8) (S)-Malate <=> L-Malyl-CoA. Reaction R01256.
9) L-Malyl-CoA <=> Glyoxylate. Reaction R00473.
10) Glyoxylate <=> Glycine. Reaction R00588.

Reaction sequence 10 (genes listed for only part of it)
1) L-Aspartate <=> 4-Phospho-L-aspartate. ATP + L-Aspartate <=> ADP + 4-Phospho-L-aspartate (R00480, EC 2.7.2.4). Catalysed by aspartate kinase: AMQ28_02410.
2) 4-Phospho-L-aspartate <=> L-Aspartate 4-semialdehyde. L-Aspartate 4-semialdehyde + Orthophosphate + NADP+ <=> 4-Phospho-L-aspartate + NADPH + H+ (R02291, EC 1.2.1.11). Catalysed by aspartate-semialdehyde dehydrogenase: AMQ28_06030.
3) L-Aspartate 4-semialdehyde <=> L-2,4-Diaminobutanoate. L-Glutamate + L-Aspartate 4-semialdehyde <=> 2-Oxoglutarate + L-2,4-Diaminobutanoate (R06977, EC 2.6.1.76). Catalysed by diaminobutyrate-2-oxoglutarate transaminase: AMQ28_02805.
4) L-2,4-Diaminobutanoate <=> N(gamma)-Acetyldiaminobutyrate. Reaction R06978.
5) N(gamma)-Acetyldiaminobutyrate <=> Ectoine. Reaction R06979.

Reaction sequence 11 (genes listed for only part of it)
1) Sulfate <=> Adenylyl sulfate. ATP + Sulfate <=> Diphosphate + Adenylyl sulfate (R00529, EC 2.7.7.4). Catalysed by sulfate adenylyltransferase subunit 1: cysN (AMQ28_12280); sulfate adenylyltransferase subunit 2: AMQ28_12275.
2) Adenylyl sulfate <=> 3'-Phosphoadenylyl sulfate. Reaction R00509.
3) 3'-Phosphoadenylyl sulfate <=> Sulfite. Thioredoxin + 3'-Phosphoadenylyl sulfate <=> Thioredoxin disulfide + Sulfite + Adenosine 3',5'-bisphosphate (R02021, EC 1.8.4.8). Catalysed by phosphoadenosine phosphosulfate reductase: AMQ28_11730.
4) Sulfite <=> Hydrogen sulfide. Hydrogen sulfide + 3 NADP+ + 3 H2O <=> Sulfite + 3 NADPH + 3 H+ (R00858, EC 1.8.1.2). Catalysed by sulfite reductase (NADPH) flavoprotein alpha-component: AMQ28_04060; sulfite reductase (NADPH) hemoprotein beta-component: AMQ28_04705.

Reaction sequence 12
1) Nitrate <=> Nitrite. Nitrite + Acceptor + H2O <=> Nitrate + Reduced acceptor (R00798, EC 1.7.99.-). Catalysed by assimilatory nitrate reductase catalytic subunit: AMQ28_13565.
2) Nitrite <=> Ammonia. Ammonia + 3 NAD+ + 2 H2O <=> Nitrite + 3 NADH + 3 H+ (R00787, EC 1.7.1.15, 1.7.1.4). Catalysed by nitrite reductase (NADH) large subunit: AMQ28_13555; nitrite reductase [NAD(P)H] large subunit: AMQ28_13560. Alternatively: Ammonia + 3 NADP+ + 2 H2O <=> Nitrite + 3 NADPH + 3 H+ (R00789, EC 1.7.1.4). Catalysed by nitrite reductase [NAD(P)H] large subunit: AMQ28_13560.

Reaction sequence 13 (genes listed for only part of it)
1) S,S-Dimethyl-beta-propiothetin <=> 3-(Methylthio)propanoate. Reaction R10333.
2) 3-(Methylthio)propanoate <=> 3-(Methylthio)propanoyl-CoA. ATP + 3-(Methylthio)propanoate + CoA <=> AMP + Diphosphate + 3-(Methylthio)propanoyl-CoA (R10820, EC 6.2.1.44). Catalysed by 3-(methylthio)propionyl---CoA ligase: AMQ28_05685.
3) 3-(Methylthio)propanoyl-CoA <=> 3-(Methylthio)acryloyl-CoA. 3-(Methylthio)propanoyl-CoA + Acceptor <=> 3-(Methylthio)acryloyl-CoA + Reduced acceptor (R11130, EC 1.3.99.41). Catalysed by 3-(methylsulfanyl)propanoyl-CoA dehydrogenase: AMQ28_10035, AMQ28_11010, AMQ28_11015.
4) 3-(Methylthio)acryloyl-CoA <=> Methanethiol + Acetaldehyde. Reaction R10936.

Further reactions
  Acetyl-CoA <=> Malonyl-CoA. ATP + Acetyl-CoA + HCO3- <=> ADP + Orthophosphate + Malonyl-CoA (R00742, EC 6.4.1.2). Catalysed by acetyl-CoA carboxylase, biotin carboxylase subunit: AMQ28_01075; acetyl-CoA carboxylase carboxyl transferase subunit alpha: AMQ28_05255; acetyl-CoA carboxylase carboxyl transferase subunit beta: AMQ28_11100; acetyl-CoA carboxylase biotin carboxyl carrier protein: AMQ28_01070.
  3-Hydroxypropionyl-CoA <=> Propenoyl-CoA. 3-Hydroxypropionyl-CoA <=> Propenoyl-CoA + H2O (R03045, EC 4.2.1.17). Catalysed by enoyl-CoA hydratase: AMQ28_00735; 3-hydroxyacyl-CoA dehydrogenase / enoyl-CoA hydratase / 3-hydroxybutyryl-CoA epimerase: AMQ28_04735; 3-hydroxyacyl-CoA dehydrogenase / enoyl-CoA hydratase / 3-hydroxybutyryl-CoA epimerase / enoyl-CoA isomerase: fadB (AMQ28_09270).
  Crotonoyl-CoA <=> (S)-3-Hydroxybutanoyl-CoA. (S)-3-Hydroxybutanoyl-CoA <=> Crotonoyl-CoA + H2O (R03026, EC 4.2.1.17). Catalysed by enoyl-CoA hydratase: AMQ28_00735; 3-hydroxyacyl-CoA dehydrogenase / enoyl-CoA hydratase / 3-hydroxybutyryl-CoA epimerase: AMQ28_04735; 3-hydroxyacyl-CoA dehydrogenase / enoyl-CoA hydratase / 3-hydroxybutyryl-CoA epimerase / enoyl-CoA isomerase: fadB.
  (S)-3-Hydroxybutanoyl-CoA <=> Acetoacetyl-CoA. (S)-3-Hydroxybutanoyl-CoA + NAD+ <=> Acetoacetyl-CoA + NADH + H+ (R01975, EC 1.1.1.35). Catalysed by 3-hydroxyacyl-CoA dehydrogenase / enoyl-CoA hydratase / 3-hydroxybutyryl-CoA epimerase: AMQ28_04735; 3-hydroxyacyl-CoA dehydrogenase / enoyl-CoA hydratase / 3-hydroxybutyryl-CoA epimerase / enoyl-CoA isomerase: fadB.
  Acetoacetyl-CoA <=> Acetyl-CoA. 2 Acetyl-CoA <=> CoA + Acetoacetyl-CoA (R00238, EC 2.3.1.16, 2.3.1.9). Catalysed by acetyl-CoA C-acetyltransferase: AMQ28_01510, AMQ28_04690, AMQ28_04730; acetyl-CoA acyltransferase: fadA (AMQ28_09265).
  Oxaloacetate + Acetyl-CoA <=> Citrate. Citrate + CoA <=> Acetyl-CoA + H2O + Oxaloacetate (R00351, EC 2.3.3.1, 2.3.3.5). Catalysed by citrate synthase: gltA (AMQ28_12220); 2-methylcitrate synthase: AMQ28_14225.
  Isocitrate <=> Oxalosuccinate. Isocitrate + NADP+ <=> Oxalosuccinate + NADPH + H+ (R01899, EC 1.1.1.42). Catalysed by isocitrate dehydrogenase: AMQ28_12980, AMQ28_13315.
  Oxalosuccinate <=> 2-Oxoglutarate. Oxalosuccinate <=> 2-Oxoglutarate + CO2 (R00268, EC 1.1.1.42). Catalysed by isocitrate dehydrogenase: AMQ28_12980, AMQ28_13315.
  2-Oxoglutarate <=> L-Glutamate. L-Glutamate + NADP+ + H2O <=> 2-Oxoglutarate + Ammonia + NADPH + H+ (R00248, EC 1.4.1.13, 1.4.1.4). Catalysed by glutamate dehydrogenase (NADP+): AMQ28_12425; glutamate synthase (NADPH) large chain: gltB (AMQ28_09760); glutamate synthase (NADPH) small chain: AMQ28_09765.
  5-Oxopentanoate <=> Glutarate. 5-Oxopentanoate + NAD+ + H2O <=> Glutarate + NADH + H+ (R02401, EC 1.2.1.20). Catalysed by succinate-semialdehyde dehydrogenase / glutarate-semialdehyde dehydrogenase: gabD (AMQ28_12770).
  Glutaryl-CoA <=> Crotonoyl-CoA. Glutaryl-CoA + Electron-transferring flavoprotein <=> Crotonoyl-CoA + Reduced electron-transferring flavoprotein + CO2 (R02488, EC 1.3.8.6). Catalysed by glutaryl-CoA dehydrogenase: AMQ28_03445.
  trans-Cinnamate <=> cis-3-(3-Carboxyethenyl)-3,5-cyclohexadiene-1,2-diol. trans-Cinnamate + Oxygen + NADH + H+ <=> cis-3-(3-Carboxyethenyl)-3,5-cyclohexadiene-1,2-diol + NAD+ (R06783, EC 1.14.12.19). Catalysed by 3-phenylpropionate/trans-cinnamate dioxygenase ferredoxin reductase component: AMQ28_08990.
  5-Carboxy-2-pentenoyl-CoA <=> (3S)-3-Hydroxyadipyl-CoA. 5-Carboxy-2-pentenoyl-CoA + H2O <=> (3S)-3-Hydroxyadipyl-CoA (R06942, EC 4.2.1.17). Catalysed by enoyl-CoA hydratase: AMQ28_00735; 3-hydroxyacyl-CoA dehydrogenase / enoyl-CoA hydratase / 3-hydroxybutyryl-CoA epimerase: AMQ28_04735; 3-hydroxyacyl-CoA dehydrogenase / enoyl-CoA hydratase / 3-hydroxybutyryl-CoA epimerase / enoyl-CoA isomerase: fadB.
  (3S)-3-Hydroxyadipyl-CoA <=> 3-Oxoadipyl-CoA. (3S)-3-Hydroxyadipyl-CoA + NAD+ <=> 3-Oxoadipyl-CoA + NADH + H+ (R06941, EC 1.1.1.35). Catalysed by 3-hydroxyacyl-CoA dehydrogenase / enoyl-CoA hydratase / 3-hydroxybutyryl-CoA epimerase: AMQ28_04735; 3-hydroxyacyl-CoA dehydrogenase / enoyl-CoA hydratase / 3-hydroxybutyryl-CoA epimerase / enoyl-CoA isomerase: fadB.
  3-Oxoadipyl-CoA <=> Succinyl-CoA. Succinyl-CoA + Acetyl-CoA <=> CoA + 3-Oxoadipyl-CoA (R00829, EC 2.3.1.16, 2.3.1.174). Catalysed by acetyl-CoA acyltransferase: fadA; 3-oxoadipyl-CoA thiolase: AMQ28_00580.
  Acetate <=> Acetyl-CoA. ATP + Acetate + CoA <=> AMP + Diphosphate + Acetyl-CoA (R00235, EC 6.2.1.1). Catalysed by acetyl-CoA synthetase: AMQ28_01295, AMQ28_08735.
  10-Formyltetrahydrofolate <=> 5,10-Methenyltetrahydrofolate. 5,10-Methenyltetrahydrofolate + H2O <=> 10-Formyltetrahydrofolate + H+ (R01655, EC 3.5.4.9). Catalysed by methylenetetrahydrofolate dehydrogenase (NADP+) / methenyltetrahydrofolate cyclohydrolase: AMQ28_12305.
  5,10-Methenyltetrahydrofolate <=> 5,10-Methylenetetrahydrofolate. 5,10-Methylenetetrahydrofolate + NADP+ <=> 5,10-Methenyltetrahydrofolate + NADPH (R01220, EC 1.5.1.5). Catalysed by methylenetetrahydrofolate dehydrogenase (NADP+) / methenyltetrahydrofolate cyclohydrolase: AMQ28_12305.
  5,10-Methylenetetrahydrofolate <=> 5-Methyltetrahydrofolate. 5-Methyltetrahydrofolate + NAD+ <=> 5,10-Methylenetetrahydrofolate + NADH + H+ (R07168, EC 1.5.1.54). Catalysed by methylenetetrahydrofolate reductase (NADH): AMQ28_03410.
  (2R)-3-Sulfolactate <=> 3-Sulfopyruvate. (2R)-3-Sulfolactate + NAD+ <=> 3-Sulfopyruvate + NADH + H+ (R07136, EC 1.1.1.37). Catalysed by malate dehydrogenase: AMQ28_10480.
  5-Carboxymethyl-2-hydroxymuconate <=> 5-Carboxy-2-oxohept-3-enedioate (R04379, EC 5.3.3.10). Catalysed by 5-carboxymethyl-2-hydroxymuconate isomerase: AMQ28_11395.
  (S)-Malate <=> Pyruvate + CO2. (S)-Malate + NADP+ <=> Pyruvate + CO2 + NADPH + H+ (R00216, EC 1.1.1.40). Catalysed by malate dehydrogenase (oxaloacetate-decarboxylating)(NADP+): AMQ28_03425.
  Anthranilate <=> Catechol. Anthranilate + Oxygen + NADH + H+ <=> Catechol + Ammonia + CO2 + NAD+ (R00823, EC 1.14.12.1). Catalysed by anthranilate 1,2-dioxygenase (deaminating, decarboxylating) large subunit: AMQ28_12695; anthranilate 1,2-dioxygenase (deaminating, decarboxylating) small subunit: AMQ28_12690.
  Anthranilate <=> Catechol. Anthranilate + Oxygen + NADPH + H+ <=> Catechol + Ammonia + CO2 + NADP+ (R00825, EC 1.14.12.1). Catalysed by anthranilate 1,2-dioxygenase (deaminating, decarboxylating) large subunit: AMQ28_12695; anthranilate 1,2-dioxygenase (deaminating, decarboxylating) small subunit: AMQ28_12690.
  Acetaldehyde <=> Acetate. Acetaldehyde + NAD+ + H2O <=> Acetate + NADH + H+ (R00710, EC 1.2.1.3). Catalysed by aldehyde dehydrogenase (NAD+): AMQ28_01610.
  Acetaldehyde <=> Acetate. Acetaldehyde + NADP+ + H2O <=> Acetate + NADPH + H+ (R00711, EC 1.2.1.-). Catalysed by aldehyde dehydrogenase: AMQ28_13520.
  Glycolate <=> Glyoxylate. Glycolate + NADP+ <=> Glyoxylate + NADPH + H+ (R00465, EC 1.1.1.79). Catalysed by glyoxylate/hydroxypyruvate/2-ketogluconate reductase: AMQ28_02195.
  Glycolate <=> Glyoxylate. Glycolate + NAD+ <=> Glyoxylate + NADH + H+ (R00717, EC 1.1.1.29). Catalysed by glycerate dehydrogenase: AMQ28_04670, AMQ28_06315.
  Succinate <=> Succinyl-CoA. Succinyl-CoA + Acetate <=> Acetyl-CoA + Succinate (R10343, EC 2.8.3.18). Catalysed by succinyl-CoA:acetate CoA-transferase: AMQ28_09510.
  Fumarate + Acetoacetate <=> 4-Fumarylacetoacetate. Acetoacetate + Fumarate <=> 4-Fumarylacetoacetate + H2O (R01364, EC 3.7.1.2). Catalysed by fumarylacetoacetase: AMQ28_13605.
  (S)-Malate <=> Glyoxylate. (S)-Malate + CoA <=> Acetyl-CoA + H2O + Glyoxylate (R00472, EC 2.3.3.9). Catalysed by malate synthase: AMQ28_01615.
  Pyruvate <=> Acetyl-CoA. Pyruvate + CoA + NAD+ <=> Acetyl-CoA + CO2 + NADH + H+ (R00209, EC 1.2.1.104). Catalysed by pyruvate dehydrogenase E1 component: aceE (AMQ28_08655); dihydrolipoyl dehydrogenase: AMQ28_12260; pyruvate dehydrogenase E2 component (dihydrolipoyllysine-residue acetyltransferase): AMQ28_08660.
  Succinate semialdehyde <=> Succinate. Succinate semialdehyde + NAD+ + H2O <=> Succinate + NADH + H+ (R00713, EC 1.2.1.16). Catalysed by succinate-semialdehyde dehydrogenase / glutarate-semialdehyde dehydrogenase: gabD.
  Succinate semialdehyde <=> Succinate. Succinate semialdehyde + NADP+ + H2O <=> Succinate + NADPH + H+ (R00714, EC 1.2.1.16, 1.2.1.79). Catalysed by succinate-semialdehyde dehydrogenase / glutarate-semialdehyde dehydrogenase: gabD.
  4-Methylcatechol <=> 3-Methyl-cis,cis-hexadienedioate. 4-Methylcatechol + Oxygen <=> 3-Methyl-cis,cis-hexadienedioate (R05299, EC 1.13.11.1). Catalysed by catechol 1,2-dioxygenase: AMQ28_00620, AMQ28_00975.
  3-Methyl-cis,cis-hexadienedioate <=> 3-Methylmuconolactone (R09229, EC 5.5.1.1). Catalysed by muconate cycloisomerase: AMQ28_00630.
  Oxaloacetate <=> Phosphoenolpyruvate. GTP + Oxaloacetate <=> GDP + Phosphoenolpyruvate + CO2 (R00431, EC 4.1.1.32). Catalysed by phosphoenolpyruvate carboxykinase (GTP): AMQ28_12335.
  Oxaloacetate <=> Phosphoenolpyruvate. ITP + Oxaloacetate <=> IDP + Phosphoenolpyruvate + CO2 (R00726, EC 4.1.1.32). Catalysed by phosphoenolpyruvate carboxykinase (GTP): AMQ28_12335.
  L-Glutamate <=> L-Glutamine. 2 L-Glutamate + NADP+ <=> L-Glutamine + 2-Oxoglutarate + NADPH + H+ (R00114, EC 1.4.1.13). Catalysed by glutamate synthase (NADPH) large chain: gltB; glutamate synthase (NADPH) small chain: AMQ28_09765.
  2-Oxoglutarate <=> Succinyl-CoA. 2-Oxoglutarate + CoA + NAD+ <=> Succinyl-CoA + CO2 + NADH + H+ (R08549, EC 1.2.1.105). Catalysed by 2-oxoglutarate dehydrogenase E1 component: AMQ28_12250; dihydrolipoyl dehydrogenase: AMQ28_12260; 2-oxoglutarate dehydrogenase E2 component (dihydrolipoamide succinyltransferase): AMQ28_12255.
  L-Glutamate <=> L-Glutamyl-tRNA(Glu). tRNA(Glu) + L-Glutamate + ATP <=> L-Glutamyl-tRNA(Glu) + Diphosphate + AMP (R05578, EC 6.1.1.17). Catalysed by glutamyl-tRNA synthetase: AMQ28_09660.
  L-Glutamyl-tRNA(Glu) <=> (S)-4-Amino-5-oxopentanoate. L-Glutamyl-tRNA(Glu) + NADPH + H+ <=> (S)-4-Amino-5-oxopentanoate + tRNA(Glu) + NADP+ (R04109, EC 1.2.1.70). Catalysed by glutamyl-tRNA reductase: AMQ28_12120.
  (S)-4-Amino-5-oxopentanoate <=> 5-Aminolevulinate. 5-Aminolevulinate <=> (S)-4-Amino-5-oxopentanoate (R02272, EC 5.4.3.8). Catalysed by glutamate-1-semialdehyde 2,1-aminomutase: AMQ28_02075.
  5-Aminolevulinate <=> Porphobilinogen. 2 5-Aminolevulinate <=> Porphobilinogen + 2 H2O (R00036, EC 4.2.1.24). Catalysed by porphobilinogen synthase: AMQ28_04405.
  Porphobilinogen <=> Hydroxymethylbilane. 4 Porphobilinogen + H2O <=> Hydroxymethylbilane + 4 Ammonia (R00084, EC 2.5.1.61). Catalysed by hydroxymethylbilane synthase: AMQ28_09310.
  Hydroxymethylbilane <=> Uroporphyrinogen III. Hydroxymethylbilane <=> Uroporphyrinogen III + H2O (R03165, EC 4.2.1.75). Catalysed by uroporphyrinogen-III synthase: AMQ28_09315.

The pathway described above: Microbial metabolism in diverse environments - Acinetobacter sp. TTH0-4
KEGG pathway att01120
Class: Pathway map
